One subsystem of GCA_030296915.1 (dienerlab/2026_strain_course), a genome-scale metabolic model of an organism or community that the file does not name: 11 reactions and 3 genes.

1. Pyruvate:carbon-dioxide ligase (ADP-forming), EC 6.4.1.1
   Pyruvate + ATP + H2CO3 -> Phosphate + H+ + ADP + Oxaloacetate  (cytosol)
   Genes: AP028031_1_884

2. pyruvate ferredoxin oxidoreductase, EC 1.2.7.1
   H+ + CO2 + Acetyl-CoA + 2 Reducedferredoxin <-> Pyruvate + CoA + 2 Oxidizedferredoxin  (cytosol)
   Genes: AP028031_1_1271 and AP028031_1_1272

3. PDH2, EC 1.2.7.1
   2 H+ + Pyruvate + CoA + FMN -> CO2 + Acetyl-CoA + FMNH2  (cytosol)
   Genes: AP028031_1_1271 and AP028031_1_1272

4. 2-oxobutanoate:ferredoxin 2-oxidoreductase (CoA-propionylating), EC 1.2.7.1
   CoA + 2-Oxobutyrate + 2 Oxidizedferredoxin -> H+ + CO2 + Propionyl-CoA + 2 Reducedferredoxin  (cytosol)
   Genes: AP028031_1_1272

5. fumarate reductase, EC 1.3.5.1
   Fumarate + Menaquinol 8 -> Succinate + Menaquinone 8  (cytosol)

6. fumarate reductase complex (i.e. FRD, involved in anaerobic respiration, repressed in aerobic respiration), EC 1.3.5.1
   Succinate + Ubiquinone-8 -> Fumarate + Ubiquinol-8  (cytosol)

7. fumarate reductase, EC 1.3.5.1
   Fumarate + 2-Demethylmenaquinol 8 -> Succinate + 2-Demethylmenaquinone 8  (cytosol)

8. Succinic dehydrogenase, EC 1.3.5.1
   Succinate + Ubiquinone-6 -> Fumarate + Ubiquinol-6  (cytosol)

9. fumarate reductase, EC 1.3.5.1
   Fumarate + Menaquinol6 -> Succinate + Menaquinone6  (cytosol)

10. succinate dehydrogenase (menaquinol 7:0 proton), EC 1.3.5.1
   Fumarate [cytosol] + mql7 [extracellular space] <-> Succinate [cytosol] + Menaquinone 7 [extracellular space]

11. succinate dehydrogenase (methylmenaquinol 7: 0proton), EC 1.3.5.1
   Fumarate [cytosol] + methymenaquinol 7 [extracellular space] -> Succinate [cytosol] + methylmenaquinone 7 [extracellular space]

Genes: AP028031_1_884, AP028031_1_1271, AP028031_1_1272

Subsystem: incomplete reductive TCA cycle